Gut microbiome atlas model msp_0313: D-Arginine and D-ornithine metabolism
Organism: Veillonella parvula (metagenomic species pangenome msp_0313)
3 reactions.
The model file names no subsystems; reactions are grouped by the subsystem or pathway that their identifiers have in BiGG, VMH, KEGG or MetaCyc, so a group may be only a fragment of its pathway.

1. D-threo-2,4-diaminopentanoate:NADP+ oxidoreductase(phosphorylating) (rxn02931), EC 1.2.1.12, 1.4.1.12
   H2O + NADP + 2,4-Diaminopentanoate <=> NADPH + NH3 + H+ + 2-Amino-4-oxopentanoate  (cytosol)

2. D-Ornithine:2-oxoglutarate aminotransferase (rxn06168), EC 2.6.1.21
   D-Ornithine + 2-Oxo acid <=> H+ + 2-Oxo-5-aminovalerate + D-Amino acid  (cytosol)

3. D-Arginine:2-oxoglutarate aminotransferase (rxn06281), EC 2.6.1.21
   D-Arginine + 2-Oxo acid <=> H+ + 2-Oxo-5-guanidinopentanoate + D-Amino acid  (cytosol)